Lactobacillus helveticus M3 (Tjmoutinho/Lactobacillus): Lysine biosynthesis
Organism: Lactobacillus helveticus
7 reactions and 5 genes.
The model file names no subsystems; reactions are grouped by the subsystem or pathway that their identifiers have in BiGG, VMH, KEGG or MetaCyc, so a group may be only a fragment of its pathway.

1. N6-Acetyl-LL-2,6-diaminoheptanedioate amidohydrolase (rxn01972_c), EC 3.5.1.47
   H2O + N-acetyl-LL-2,6-diaminopimelate ⇌ Acetate + LL-2,6-Diaminopimelate  (cytosol)
   Genes: 1587_._21_._peg_._860 or 1587_._21_._peg_._861

2. LL-2,6-Diaminoheptanedioate 2-epimerase (rxn01974_c), EC 5.1.1.7
   LL-2,6-Diaminopimelate ⇌ meso-2,6-Diaminopimelate  (cytosol)
   Genes: 1587_._21_._peg_._856

3. meso-2,6-diaminoheptanedioate carboxy-lyase (L-lysine-forming) (rxn00313_c), EC 4.1.1.20
   H+ + meso-2,6-Diaminopimelate → CO2 + L-Lysine  (cytosol)
   Genes: 1587_._21_._peg_._858

4. UDP-N-acetylmuramoyl-L-alanyl-D-glutamate:(L)-meso-2,6-diaminoheptanedioate gamma-ligase (ADP-forming) (rxn02011_c), EC 6.3.2.13
   ATP + meso-2,6-Diaminopimelate + UDP-N-acetylmuramoyl-L-alanyl-D-glutamate → ADP + Phosphate + H+ + UDP-N-acetylmuramoyl-L-alanyl-D-gamma-glutamyl-meso-2-6-diaminopimelate  (cytosol)

5. UDP-N-acetylmuramoyl-L-alanyl-D-glutamyl-meso-2,6-diaminoheptanedioate:D-alanyl-D-alanine ligase(ADP-forming) (rxn03164_c), EC 6.3.2.10, 6.3.2.15
   ATP + Ala-Ala + UDP-N-acetylmuramoyl-L-alanyl-D-gamma-glutamyl-meso-2-6-diaminopimelate → ADP + Phosphate + H+ + UDP-N-acetylmuramoyl-L-alanyl-D-glutamyl-6-carboxy-L-lysyl-D-alanyl- D-alanine  (cytosol)

6. rxn03012 (rxn03012_c), EC 3.5.99.-
   L-2-Amino-6-oxopimelate → H2O + H+ + tetrahydrodipicolinate  (cytosol)

7. Acetyl-CoA:L-2,3,4,5-tetrahydrodipicolinate N2-acetyltransferase (rxn03030_c), EC 2.3.1.89
   H2O + Acetyl-CoA + tetrahydrodipicolinate ⇌ CoA + L-2-Acetamido-6-oxopimelate  (cytosol)
   Genes: 1587_._21_._peg_._859